AGORA2 Staphylococcus epidermidis NIHLM070: Peptide metabolism
Organism: Staphylococcus epidermidis NIHLM070
18 reactions and 3 genes.

reaction | equation | compartment | EC | gene rule | PMID
Hydrolysis of L-alanyl-L-aspartate | L-alanyl-L-aspartate + Water ⇌ L-alanine + L-aspartate | cytosol | 3.4.11.23 | Staphylococcus_epidermidis_NIHLM070__.RAST.CDS.1859 or Staphylococcus_epidermidis_NIHLM070__.RAST.CDS.2005 or Staphylococcus_epidermidis_NIHLM070__.RAST.CDS.829 | -
Hydrolysis of L-alanyl-L-glutamine | L-alanyl-L-glutamine + Water ⇌ L-alanine + L-glutamine | cytosol | 3.4.11.23 | Staphylococcus_epidermidis_NIHLM070__.RAST.CDS.1859 or Staphylococcus_epidermidis_NIHLM070__.RAST.CDS.2005 or Staphylococcus_epidermidis_NIHLM070__.RAST.CDS.829 | -
Hydrolysis of L-alanyl-L-glutamate | L-alanyl-L-glutamate + Water ⇌ L-alanine + L-glutamate | cytosol | 3.4.11.23 | Staphylococcus_epidermidis_NIHLM070__.RAST.CDS.1859 or Staphylococcus_epidermidis_NIHLM070__.RAST.CDS.2005 or Staphylococcus_epidermidis_NIHLM070__.RAST.CDS.829 | -
Hydrolysis of L-alanylglycine | L-alanylglycine + Water ⇌ L-alanine + Glycine | cytosol | 3.4.11.23 | Staphylococcus_epidermidis_NIHLM070__.RAST.CDS.1859 or Staphylococcus_epidermidis_NIHLM070__.RAST.CDS.2005 or Staphylococcus_epidermidis_NIHLM070__.RAST.CDS.829 | -
Hydrolysis of L-alanyl-L-histidine | L-alanyl-L-histidine + Water ⇌ L-alanine + L-histidine | cytosol | 3.4.11.23 | Staphylococcus_epidermidis_NIHLM070__.RAST.CDS.1859 or Staphylococcus_epidermidis_NIHLM070__.RAST.CDS.2005 or Staphylococcus_epidermidis_NIHLM070__.RAST.CDS.829 | -
Hydrolysis of L-alanyl-L-leucine | L-alanyl-L-leucine + Water ⇌ L-alanine + L-leucine | cytosol | 3.4.11.23 | Staphylococcus_epidermidis_NIHLM070__.RAST.CDS.1859 or Staphylococcus_epidermidis_NIHLM070__.RAST.CDS.2005 or Staphylococcus_epidermidis_NIHLM070__.RAST.CDS.829 | -
Hydrolysis of L-alanyl-L-threonine | L-alanyl-L-threonine + Water ⇌ L-alanine + L-threonine | cytosol | 3.4.11.23 | Staphylococcus_epidermidis_NIHLM070__.RAST.CDS.1859 or Staphylococcus_epidermidis_NIHLM070__.RAST.CDS.2005 or Staphylococcus_epidermidis_NIHLM070__.RAST.CDS.829 | -
Hydrolysis of L-methionyl-L-alanine | Water + L-methionyl-L-alanine ⇌ L-alanine + L-methionine | cytosol | 3.4.11.23 | Staphylococcus_epidermidis_NIHLM070__.RAST.CDS.1859 or Staphylococcus_epidermidis_NIHLM070__.RAST.CDS.2005 or Staphylococcus_epidermidis_NIHLM070__.RAST.CDS.829 | -
Hydrolysis of Glycyl-L-methionine | Glycyl-L-methionine + Water ⇌ Glycine + L-methionine | cytosol | 3.4.11.23 | Staphylococcus_epidermidis_NIHLM070__.RAST.CDS.1859 or Staphylococcus_epidermidis_NIHLM070__.RAST.CDS.2005 or Staphylococcus_epidermidis_NIHLM070__.RAST.CDS.829 | -
Hydrolysis of Glycyl-L-asparagine | Glycyl-L-asparagine + Water ⇌ L-asparagine + Glycine | cytosol | 3.4.11.23 | Staphylococcus_epidermidis_NIHLM070__.RAST.CDS.1859 or Staphylococcus_epidermidis_NIHLM070__.RAST.CDS.2005 or Staphylococcus_epidermidis_NIHLM070__.RAST.CDS.829 | -
Hydrolysis of Glycyl-L-aspartate | Glycyl-L-aspartate + Water ⇌ L-aspartate + Glycine | cytosol | 3.4.11.23 | Staphylococcus_epidermidis_NIHLM070__.RAST.CDS.1859 or Staphylococcus_epidermidis_NIHLM070__.RAST.CDS.2005 or Staphylococcus_epidermidis_NIHLM070__.RAST.CDS.829 | -
Hydrolysis of Glycyl-L-glutamine | Glycyl-L-glutamine + Water ⇌ L-glutamine + Glycine | cytosol | 3.4.11.23 | Staphylococcus_epidermidis_NIHLM070__.RAST.CDS.1859 or Staphylococcus_epidermidis_NIHLM070__.RAST.CDS.2005 or Staphylococcus_epidermidis_NIHLM070__.RAST.CDS.829 | -
Hydrolysis of Glycyl-L-glutamate | Glycyl-L-glutamate + Water ⇌ L-glutamate + Glycine | cytosol | 3.4.11.23 | Staphylococcus_epidermidis_NIHLM070__.RAST.CDS.1859 or Staphylococcus_epidermidis_NIHLM070__.RAST.CDS.2005 or Staphylococcus_epidermidis_NIHLM070__.RAST.CDS.829 | -
Hydrolysis of Glycylleucine | Glycylleucine + Water ⇌ Glycine + L-leucine | cytosol | 3.4.11.2 | Staphylococcus_epidermidis_NIHLM070__.RAST.CDS.1859 or Staphylococcus_epidermidis_NIHLM070__.RAST.CDS.2005 or Staphylococcus_epidermidis_NIHLM070__.RAST.CDS.829 | -
Hydrolysis of Glycylphenylalanine | Glycylphenylalanine + Water ⇌ Glycine + L-phenylalanine | cytosol | 3.4.11.2 | Staphylococcus_epidermidis_NIHLM070__.RAST.CDS.1859 or Staphylococcus_epidermidis_NIHLM070__.RAST.CDS.2005 or Staphylococcus_epidermidis_NIHLM070__.RAST.CDS.829 | -
Hydrolysis of Prolylglycine | Glycylproline + Water ⇌ Glycine + L-proline | cytosol | 3.4.13.18 | Staphylococcus_epidermidis_NIHLM070__.RAST.CDS.1859 or Staphylococcus_epidermidis_NIHLM070__.RAST.CDS.2005 or Staphylococcus_epidermidis_NIHLM070__.RAST.CDS.829 | -
Hydrolysis of Glycyl-L-tyrosine | Glycyl-L-tyrosine + Water ⇌ Glycine + L-tyrosine | cytosol | 3.4.11.23 | Staphylococcus_epidermidis_NIHLM070__.RAST.CDS.1859 or Staphylococcus_epidermidis_NIHLM070__.RAST.CDS.2005 or Staphylococcus_epidermidis_NIHLM070__.RAST.CDS.829 | -
Gly-Cys aminopeptidase | Gly-Cys + Water → L-cysteine + Glycine | cytosol | - | Staphylococcus_epidermidis_NIHLM070__.RAST.CDS.1859 or Staphylococcus_epidermidis_NIHLM070__.RAST.CDS.2005 or Staphylococcus_epidermidis_NIHLM070__.RAST.CDS.829 | -